Path2Models BMID000000140483: Pantothenate and CoA biosynthesis
Organism: Yersinia pseudotuberculosis serotype IB (strain PB1/+)
20 reactions and 40 genes.
The model assigns no subsystems; reactions are grouped by the KEGG pathway of their KEGG reaction, so a group may be only a fragment of its pathway. Arrows are two-way because the pipeline did not curate directions.

1. pyruvate:pyruvate acetaldehydetransferase (decarboxylating) (MNXR392_i), EC 2.2.1.6, 4.1.3.18
   H(+) + 2 pyruvate <-> CO(2) + 2-acetyllactate  (intracellular)
   Genes: YPTS_0143 or YPTS_0144 or YPTS_0702 or YPTS_0703 or YPTS_2294 or YPTS_2295 or MetaCyc_GHIH_233_MONOMER or MetaCyc_GHIH_234_MONOMER or MetaCyc_GHIH_807_MONOMER or MetaCyc_GHIH_2418_MONOMER or MetaCyc_GHIH_2419_MONOMER or MetaCyc_GHIH_806_MONOMER

2. 2,3-Dihydroxy-3-methylbutanoate:NADP+ oxidoreductase (isomerizing) (MNXR3145_i), EC 1.1.1.86
   H(+) + 2-acetyllactate + NADPH <-> NADP(+) + 2,3-dihydroxy-3-methylbutanoate  (intracellular)
   Genes: YPTS_0154 or MetaCyc_GHIH_244_MONOMER

3. 2,3-Dihydroxy-3-methylbutanoate hydro-lyase (MNXR1535_i), EC 4.2.1.9
   2,3-dihydroxy-3-methylbutanoate <-> H2O + 3-methyl-2-oxobutanoate  (intracellular)
   Genes: YPTS_0146 or MetaCyc_GHIH_236_MONOMER

4. L-Valine:2-oxoglutarate aminotransferase (MNXR32586_i), EC 2.6.1.42, 2.6.1.6
   3-methyl-2-oxobutanoate + L-glutamate <-> L-valine zwitterion + 2-oxoglutarate  (intracellular)
   Genes: YPTS_0145 or YPTS_2684 or YPTS_4124 or MetaCyc_GHIH_235_MONOMER

5. 5,10-Methylenetetrahydrofolate:3-methyl-2-oxobutanoate hydroxymethyltransferase (MNXR3626_i), EC 2.1.2.11
   (6R)-5,10-methylenetetrahydrofolate + H2O + 3-methyl-2-oxobutanoate <-> (6S)-5,6,7,8-tetrahydrofolate + 2-dehydropantoate  (intracellular)
   Genes: YPTS_0761 or MetaCyc_GHIH_865_MONOMER

6. (R)-Pantoate:NADP+ 2-oxidoreductase (MNXR1788_i), EC 1.1.1.169
   H(+) + NADPH + 2-dehydropantoate <-> NADP(+) + (R)-pantoate  (intracellular)
   Genes: YPTS_0986 or MetaCyc_GHIH_1096_MONOMER

7. (R)-Pantoate:beta-alanine ligase (AMP-forming) (MNXR4088_i), EC 6.3.2.1
   H(+) + diphosphate(3-) + AMP + (R)-pantothenate <-> beta-alanine zwitterion + ATP + (R)-pantoate  (intracellular)
   Genes: YPTS_0760 or MetaCyc_GHIH_864_MONOMER

8. L-aspartate 1-carboxy-lyase (beta-alanine-forming) (MNXR855_i), EC 4.1.1.11, 4.1.1.15
   H(+) + L-aspartate(1-) <-> CO(2) + beta-alanine zwitterion  (intracellular)
   Genes: YPTS_0759 or MetaCyc_GHIH_863_MONOMER

9. Pantothenate amidohydrolase (MNXR6078_i), EC 3.5.1.22
   H2O + (R)-pantothenate <-> beta-alanine zwitterion + (R)-pantoate  (intracellular)
   Genes: YPTS_0760

10. N-[(R)-4'-Phosphopantothenoyl]-L-cysteine carboxy-lyase (MNXR4382_i), EC 4.1.1.36
   H(+) + N-[(R)-4-phosphonatopantothenoyl]-L-cysteinate <-> CO(2) + D-pantetheine 4'-phosphate  (intracellular)
   Genes: YPTS_0047 or MetaCyc_GHIH_134_MONOMER

11. [Acyl-carrier-protein] 4'-pantetheine-phosphohydrolase (MNXR35616_i), EC 3.1.4.14
   H2O + holo-[acyl-carrier protein] <-> apo-[acyl-carrier protein] + D-pantetheine 4'-phosphate  (intracellular)
   Genes: YPTS_0967

12. CoA:apo-[acyl-carrier-protein] pantetheinephosphotransferase (MNXR35618_i), EC 2.7.8.-, 2.7.8.7
   CoA + apo-[acyl-carrier protein] <-> adenosine 3',5'-bisphosphate + holo-[acyl-carrier protein]  (intracellular)
   Genes: YPTS_2997 or MetaCyc_GHIH_1843_MONOMER or MetaCyc_GHIH_3129_MONOMER

13. ATP:pantothenate 4'-phosphotransferase (MNXR5843_i), EC 2.7.1.33, 2.7.1.34
   H(+) + D-pantetheine 4'-phosphate + ADP <-> pantetheine + ATP  (intracellular)
   Genes: YPTS_0292

14. ATP:pantetheine-4'-phosphate adenylyltransferase (MNXR4514_i), EC 2.7.7.3
   H(+) + ATP + D-pantetheine 4'-phosphate <-> diphosphate(3-) + 3'-dephospho-CoA(2-)  (intracellular)
   Genes: YPTS_0052 or MetaCyc_GHIH_139_MONOMER

15. ATP:dephospho-CoA 3'-phosphotransferase (MNXR1772_i), EC 2.7.1.24
   H(+) + CoA + ADP <-> ATP + 3'-dephospho-CoA(2-)  (intracellular)
   Genes: YPTS_0730 or MetaCyc_GHIH_834_MONOMER

16. Dephospho-CoA nucleotidohydrolase (MNXR1773_i), EC 3.6.1.9
   H2O + 3'-dephospho-CoA(2-) <-> 2 H(+) + AMP + D-pantetheine 4'-phosphate  (intracellular)
   Genes: YPTS_0052

17. (R)-4'-Phosphopantothenate:L-cysteine ligase (MNXR4401_i), EC 6.3.2.5
   H(+) + diphosphate(3-) + AMP + N-[(R)-4-phosphonatopantothenoyl]-L-cysteinate <-> ATP + (R)-4'-phosphopantothenate + L-cysteine zwitterion  (intracellular)
   Genes: YPTS_0047

18. (R)-4'-Phosphopantothenate:L-cysteine ligase (MNXR4400_i), EC 6.3.2.5
   (R)-4'-phosphopantothenate + L-cysteine zwitterion + CTP(3-) <-> H(+) + diphosphate(3-) + CMP + N-[(R)-4-phosphonatopantothenoyl]-L-cysteinate  (intracellular)
   Genes: YPTS_0047 or MetaCyc_GHIH_134_MONOMER

19. ATP:pantothenate 4'-phosphotransferase (MNXR15661_i), EC 2.7.1.33
   H(+) + N-[(R)-4-phosphonatopantothenoyl]-L-cysteinate + ADP <-> ATP + N-[(R)-pantothenoyl]-L-cysteinate  (intracellular)
   Genes: YPTS_0292

20. ATP:pantothenate 4'-phosphotransferase (MNXR4362_i), EC 2.7.1.33
   H(+) + (R)-4'-phosphopantothenate + ADP <-> ATP + (R)-pantothenate  (intracellular)
   Genes: YPTS_0292 or MetaCyc_GHIH_387_MONOMER